AGORA 1.03 Paraprevotella xylaniphila YIT 11841: Citric acid cycle
Organism: Paraprevotella xylaniphila YIT 11841
13 reactions and 14 genes.

- Citrate + CoA + H+ <=> Acetyl-CoA + H2O + Oxaloacetate in the cytosol. Oxaloacetate synthase, reversible, encoded by g.3278.peg.435.
- (S)-malate(2-) + NAD+ <=> H+ + NADH + Oxaloacetate in the cytosol. Malate Dehydrogenase (EC 1.1.1.299, 1.1.1.37), encoded by 762982.3.peg.2089.
- ITP(3-) + Oxaloacetate => CO2 + IDP(3-) + Phosphoenolpyruvate in the cytosol. ITP oxaloacetate carboxy lyase adding ITP phosphoenolpyruvate forming, irreversible, encoded by g.3278.peg.2287.
- ATP + Oxaloacetate => ADP + CO2 + Phosphoenolpyruvate in the cytosol. phosphoenolpyruvate carboxykinase (EC 4.1.1.49), no gene assigned.
- CO2 + Reduced ferredoxin + Succinyl-CoA <=> 2-Oxoglutarate + CoA + Oxidized ferredoxin + H+ in the cytosol. 2-oxoglutarate synthase (rev), encoded by 762982.3.peg.1317 or 762982.3.peg.1318 or 762982.3.peg.1747 or 762982.3.peg.1748 or 762982.3.peg.1750.
- FADH2 + Ubiquinone-8 <=> FAD + Ubiquinol-8 in the cytosol. succinate dehyrdogenase, encoded by g.3278.peg.1382 and g.3278.peg.1554.
- Fumarate + Menaquinol 8 => Menaquinone 8 + Succinate in the cytosol. fumarate reductase, encoded by 762982.3.peg.2010 and 762982.3.peg.2011 and 762982.3.peg.2012.
- Menaquinone 8 + Succinate => Fumarate + Menaquinol 8 in the cytosol. succinate dehydrogenase (irreversible) (menaquinone8), encoded by 762982.3.peg.2010 and 762982.3.peg.2011 and 762982.3.peg.2012.
- 2-Demethylmenaquinol 8 + Fumarate => 2-Demethylmenaquinone 8 + Succinate in the cytosol. fumarate reductase (EC 1.3.99.1), encoded by 762982.3.peg.2010 and 762982.3.peg.2011 and 762982.3.peg.2012.
- FAD + Succinate <=> FADH2 + Fumarate in the cytosol. succinate dehydrogenase (EC 1.3.5.1), encoded by g.3278.peg.1554 and g.3278.peg.1382 and unknown gene.
- Fumarate + Ubiquinol-8 => Ubiquinone-8 + Succinate in the cytosol. fumarate reductase, no gene assigned.
- Ubiquinone-8 + Succinate => Fumarate + Ubiquinol-8 in the cytosol. succinate dehydrogenase (irreversible), encoded by 762982.3.peg.2010 and 762982.3.peg.2011 and 762982.3.peg.2012.
- Fumarate + H2O <=> (S)-malate(2-) in the cytosol. Fumarase (EC 4.2.1.2), encoded by 762982.3.peg.2786.

Genes: 762982.3.peg.2010, 762982.3.peg.2011, 762982.3.peg.2012, 762982.3.peg.2786, 762982.3.peg.2089, g.3278.peg.2287, g.3278.peg.435, 762982.3.peg.1317, 762982.3.peg.1318, 762982.3.peg.1747, 762982.3.peg.1748, 762982.3.peg.1750, g.3278.peg.1554, g.3278.peg.1382